Phenylalanine metabolism in Bifidobacterium longum subsp. infantis
Subsystem of Bifidobacterium longum infantis ATCC 15697 (SysBioengLab/iLR578), a genome-scale metabolic model of Bifidobacterium longum subsp. infantis. It holds 11 reactions and 11 genes.

- D-Erythrose 4-phosphate + H2O + Phosphoenolpyruvate -> 2-Dehydro-3-deoxy-D-arabino-heptonate 7-phosphate + phosphate in the cytoplasm. 3-deoxy-D-arabino-heptulosonate 7-phosphate synthetase (EC 4.1.2.15), encoded by Blon_0357 and Blon_0358.
- 2-Dehydro-3-deoxy-D-arabino-heptonate 7-phosphate -> 3-Dehydroquinate + phosphate in the cytoplasm. 3-dehydroquinate synthase (EC 4.2.3.4), encoded by Blon_1597.
- 3-Dehydroquinate -> 3-Dehydroshikimate + H2O in the cytoplasm. 3-dehydroquinate dehydratase, irreversible (EC 4.2.1.10), encoded by Blon_1596.
- 3-Dehydroshikimate + H+ + NADPH <-> NADP+ + Shikimate in the cytoplasm. shikimate dehydrogenase (EC 1.1.1.25), encoded by Blon_1084.
- ATP + Shikimate -> ADP + H+ + Shikimate 5-phosphate in the cytoplasm. shikimate kinase (EC 2.7.1.71), encoded by Blon_1597.
- Phosphoenolpyruvate + Shikimate 5-phosphate <-> 5-O-(1-Carboxyvinyl)-3-phosphoshikimate + phosphate in the cytoplasm. 3-phosphoshikimate 1-carboxyvinyltransferase (EC 2.5.1.19), encoded by Blon_1732.
- 5-O-(1-Carboxyvinyl)-3-phosphoshikimate -> chorismate + phosphate in the cytoplasm. chorismate synthase (EC 4.2.3.5), encoded by Blon_1598.
- chorismate -> Prephenate in the cytoplasm. chorismate mutase (EC 5.4.99.5), encoded by Blon_0273.
- L-Arogenate + Oxaloacetate <-> L-aspartate(1-) + Prephenate in the cytoplasm. L-arogenate:2-oxoglutarate aminotransferase (EC 2.6.1.57), encoded by Blon_1439.
- H+ + Prephenate -> CO2 + H2O + keto-phenylpyruvate in the cytoplasm. prephenate dehydratase (EC 4.2.1.51), encoded by Blon_0918.
- 2-Oxoglutarate + L-phenylalanine <-> L-glutamate(1-) + keto-phenylpyruvate in the cytoplasm. Phenylalanine Transaminase (EC 2.6.1.1, 2.6.1.42, 2.6.1.5, 2.6.1.57, 2.6.1.58, 2.6.1.9), encoded by Blon_1439 or Blon_0824.

Genes: Blon_0273, Blon_1598, Blon_0357, Blon_0358, Blon_1597, Blon_1596, Blon_1439, Blon_0824, Blon_0918, Blon_1732, Blon_1084